Transport, Outer Membrane Porin in Coprococcus comes ATCC 27758
Subsystem of EMBL GEMs Coprococcus comes ATCC 27758, a genome-scale metabolic model of Coprococcus comes ATCC 27758. It holds 31 reactions and 1 gene.
The model file names no subsystems; reactions are grouped by the subsystem or pathway that their identifiers have in BiGG, VMH, KEGG or MetaCyc, so a group may be only a fragment of its pathway.

reaction | equation | compartment | EC | gene rule | PMID
12PPDRtex: (R)-Propane-1,2-diol transport via diffusion (extracellular to periplasm) | (R)-Propane-1,2-diol [extracellular space] <=> (R)-Propane-1,2-diol [periplasm] | several | - | - | -
ACtex: Acetate transport via diffusion (extracellular to periplasm) | Acetate [extracellular space] <=> Acetate [periplasm] | several | - | - | -
ADEtex: Adenine transport via diffusion (extracellular to periplasm) | Adenine [extracellular space] <=> Adenine [periplasm] | several | - | - | -
ALAtex: L-alanine transport via diffusion (extracellular to periplasm) | L-Alanine [extracellular space] <=> L-Alanine [periplasm] | several | - | - | -
ARGtex: L-arginine transport via diffusion (extracellular to periplasm) | L-Arginine [extracellular space] <=> L-Arginine [periplasm] | several | - | - | -
ASPtex: L-aspartate transport via diffusion (extracellular to periplasm) | L-Aspartate [extracellular space] <=> L-Aspartate [periplasm] | several | - | - | -
CD2tex: Cadmium (Cd+2) transport via diffusion (extracellular to periplasm) | Cadmium [extracellular space] <=> Cadmium [periplasm] | several | - | - | -
CITtex: Citrate transport via diffusion (extracellular to periplasm) | Citrate [extracellular space] <=> Citrate [periplasm] | several | - | - | -
COBALT2tex: Cobalt (Co+2) transport via diffusion (extracellular to periplasm) | Co2+ [extracellular space] <=> Co2+ [periplasm] | several | - | - | -
CSNtex: Cytosine transport via diffusion (extracellular to periplasm) | Cytosine [extracellular space] <=> Cytosine [periplasm] | several | - | - | -
CU2tex: Copper (Cu+2) transport via diffusion (extracellular to periplasm) | Cu2+ [extracellular space] <=> Cu2+ [periplasm] | several | - | - | -
DARBtex: D-arabinose transport via diffusion (extracellular to periplasm) | D Arabinose [extracellular space] <=> D Arabinose [periplasm] | several | - | - | -
FE3tex: Iron (III) transport via diffusion (extracellular to periplasm) | Fe3+ [extracellular space] <=> Fe3+ [periplasm] | several | - | - | -
FUMtex: Fumarate transport via diffusion (extracellular to periplasm) | Fumarate [extracellular space] <=> Fumarate [periplasm] | several | - | - | -
GALtex: D-galactose transport via diffusion (extracellular to periplasm) | D-Galactose [extracellular space] <=> D-Galactose [periplasm] | several | - | - | -
GLCtex: Glucose transport via diffusion (extracellular to periplasm) | D-Glucose [extracellular space] <=> D-Glucose [periplasm] | several | - | - | -
GLUtex: L-glutamate transport via diffusion (extracellular to periplasm) | L-Glutamate [extracellular space] <=> L-Glutamate [periplasm] | several | - | - | -
GLYtex: Glycine transport via diffusion (extracellular to periplasm) | Glycine [extracellular space] <=> Glycine [periplasm] | several | - | - | -
H2Otex: H2O transport via diffusion (extracellular to periplasm) | H2O [extracellular space] <=> H2O [periplasm] | several | - | NQ556_RS16485 (can also be spontaneous) | -
LALALGLUtex: L-alanyl-L-glutamate transport via diffusion (extracellular to periplasm) | L-alanine-L-glutamate [extracellular space] <=> L-alanine-L-glutamate [periplasm] | several | - | - | -
MEOHtex: Methanol transport via diffusion (extracellular to periplasm) | Methanol [extracellular space] <=> Methanol [periplasm] | several | - | - | -
MG2tex: Magnesium (Mg+2) transport via diffusion (extracellular to periplasm) | Magnesium [extracellular space] <=> Magnesium [periplasm] | several | - | - | -
NH4tex: Ammonia transport via diffusion (extracellular to periplasm) | Ammonium [extracellular space] <=> Ammonium [periplasm] | several | - | none (spontaneous) | -
NI2tex: Nickel transport via diffusion (extracellular to periplasm) | Nickel [extracellular space] <=> Nickel [periplasm] | several | - | - | -
NO2tex: Nitrite transport via diffusion (extracellular to periplasm) | Nitrite [extracellular space] <=> Nitrite [periplasm] | several | - | - | -
OROTtex: Orotate transport via diffusion (extracellular to periplasm) | Orotate [extracellular space] <=> Orotate [periplasm] | several | - | - | -
PItex: Phosphate transport via diffusion (extracellular to periplasm) | Phosphate [extracellular space] <=> Phosphate [periplasm] | several | - | - | -
RAFFtex: Raffinose transport transport via diffusion extracellular to periplasm | Raffinose [extracellular space] <=> Raffinose [periplasm] | several | - | - | -
RIBtex: Ribose transport via diffusion (extracellular to periplasm) | D-Ribose [extracellular space] <=> D-Ribose [periplasm] | several | - | - | -
SUCRtex: Sucrose transport transport via diffusion (extracellular to periplasm) | Sucrose [extracellular space] <=> Sucrose [periplasm] | several | - | - | -
XYLUtex: L-xylulose transport via diffusion (extracellular to periplasm) | L-Xylulose [extracellular space] <=> L-Xylulose [periplasm] | several | - | - | -